Arginine and proline metabolism in Turicibacter sanguinis 2 (metagenomic species pangenome msp_1308)
Subsystem of Gut microbiome atlas model msp_1308, a genome-scale metabolic model of Turicibacter sanguinis 2 (metagenomic species pangenome msp_1308). It holds 12 reactions.
The model file names no subsystems; reactions are grouped by the subsystem or pathway that their identifiers have in BiGG, VMH, KEGG or MetaCyc, so a group may be only a fragment of its pathway.

- L-Arginine + H+ => CO2 + Agmatine in the cytosol. L-Arginine carboxy-lyase (EC 4.1.1.19), no gene assigned.
- H2O + Agmatine => Urea + Putrescine in the cytosol. Agmatine amidinohydrolase (EC 3.5.3.11), no gene assigned.
- ATP + Urea + H2CO3 => ADP + Phosphate + H+ + Allophanate in the cytosol. Urea:carbon-dioxide ligase (ADP-forming) (EC 6.3.4.6), no gene assigned.
- H2O + 3 H+ + Allophanate => 2 CO2 + 2 NH3 in the cytosol. Urea-1-carboxylate amidohydrolase (EC 3.5.1.54), no gene assigned.
- Acetyl-CoA + Putrescine => CoA + H+ + N-Acetylputrescine in the cytosol. Acetyl-CoA:alkane-alpha,omega-diamine N-acetyltransferase (EC 2.3.1.57), no gene assigned.
- 2-Oxoglutarate + Putrescine <=> L-Glutamate + 4-Aminobutanal in the cytosol. putrescine:2-oxoglutarate aminotransferase (EC 2.6.1.29, 2.6.1.82), no gene assigned.
- ATP + L-Glutamate + H+ <=> ADP + L-Glutamyl 5-phosphate in the cytosol. ATP:L-glutamate 5-phosphotransferase (EC 2.7.2.11), no gene assigned.
- 2-Oxoglutarate + N-Acetylornithine <=> L-Glutamate + 2-Acetamido-5-oxopentanoate in the cytosol. N2-Acetyl-L-ornithine:2-oxoglutarate aminotransferase (EC 2.6.1.11), no gene assigned.
- H2O + NADP + 4-Aminobutanal => NADPH + 2 H+ + GABA in the cytosol. 4-Aminobutyraldehyde:NAD+ oxidoreductase (EC 1.2.1.3), no gene assigned.
- H2O + NAD + 4-Aminobutanal => NADH + 2 H+ + GABA in the cytosol. 4-aminobutanal:NAD+ 1-oxidoreductase (EC 1.2.1.19, 1.2.1.3), no gene assigned.
- H2O + NAD + N4-Acetylaminobutanal => NADH + 2 H+ + 4-Acetamidobutanoate in the cytosol. N4-Acetylaminobutanal:NAD+ oxidoreductase (EC 1.2.1.3), no gene assigned.
- H2O + O2 + gamma-L-Glutamylputrescine => NH3 + H2O2 + gamma-glutamyl-gamma-butyraldehyde in the cytosol. rxn05124 (EC 1.4.3.-), no gene assigned.